Porphyrin and chlorophyll metabolism in Dickeya dadantii (strain Ech586)
Subsystem of Path2Models BMID000000141667, a genome-scale metabolic model of Dickeya dadantii (strain Ech586). It holds 30 reactions and 35 genes.
The model assigns no subsystems; reactions are grouped by the KEGG pathway of their KEGG reaction, so a group may be only a fragment of its pathway. Arrows are two-way because the pipeline did not curate directions.

reaction | equation | compartment | EC | gene rule | PMID
MNXR55622_i: protoheme IX farnesyltransferase | H2O + heme b + Farnesyl diphosphate <-> diphosphate(3-) + ferroheme o | intracellular | 2.5.1.- | Dd586_1023 or MetaCyc_GHDW_1052_MONOMER | -
MNXR48752_i: L-glutamate:tRNA(Glu) ligase (AMP-forming) | ATP + L-glutamate + tRNA(Glu) <-> diphosphate(3-) + AMP + L-glutamyl-tRNA(Glu) | intracellular | 6.1.1.17, 6.1.1.24 | Dd586_3119 or MetaCyc_GHDW_3177_MONOMER or MetaCyc_GHDW_3201_MONOMER | -
MNXR48203_i: L-glutamate-semialdehyde: NADP+ oxidoreductase(L-glutamyl-tRNA(Glu)-forming) | H(+) + NADPH + L-glutamyl-tRNA(Glu) <-> (S)-4-amino-5-oxopentanoic acid zwitterion + NADP(+) + tRNA(Glu) | intracellular | 1.2.1.70 | Dd586_2020 or MetaCyc_GHDW_2066_MONOMER | -
MNXR2422_i: (S)-4-Amino-5-oxopentanoate 4,5-aminomutase | 5-aminolevulinate <-> (S)-4-amino-5-oxopentanoic acid zwitterion | intracellular | 5.4.3.8 | Dd586_3133 or MetaCyc_GHDW_3195_MONOMER | -
MNXR51738_i: magnesium-protoporphyrin-IX 13-monomethyl ester,NADPH:oxygen oxidoreductase (hydroxylating) | H2O + NADP(+) + 131-hydroxy-magnesium-protoporphyrin IX 13-monomethyl ester <-> H(+) + dioxygen + NADPH + magnesium-protoporphyrin IX 13-monomethyl ester | intracellular | 1.14.13.81 | - | -
MNXR51131_i: S-adenosyl-L-methionine:magnesium-protoporphyrin-IX O-methyltransferase | S-adenosyl-L-homocysteine + magnesium-protoporphyrin IX 13-monomethyl ester <-> S-adenosyl-L-methionine + Mg-protoporphyrin | intracellular | 2.1.1.11 | - | -
MNXR1273_i: coproporphyrinogen-III:S-adenosyl-L-methionine oxidoreductase(decarboxylating) | 2 CO(2) + 2 5'-deoxyadenosine + protoporphyrinogen(2-) + 2 L-methionine zwitterion <-> 2 S-adenosyl-L-methionine + coproporphyrinogen III(4-) | intracellular | 1.3.99.22 | Dd586_3396 or Dd586_4129 or Dd586_0781 or MetaCyc_GHDW_3476_MONOMER or MetaCyc_GHDW_4228_MONOMER | -
MNXR32574_i: S-adenosyl-L-methionine:uroporphyrin-III C-methyltransferase | H(+) + 2 S-adenosyl-L-homocysteine + dihydrosirohydrochlorin <-> 2 S-adenosyl-L-methionine + uroporphyrinogen III(8-) | intracellular | 2.1.1.107 | Dd586_2701 or Dd586_3313 or Dd586_3878 | -
MNXR5288_i: Uroporphyrinogen-III carboxy-lyase | 4 H(+) + uroporphyrinogen III(8-) <-> 4 CO(2) + coproporphyrinogen III(4-) | intracellular | 4.1.1.37 | Dd586_0233 or MetaCyc_GHDW_242_MONOMER | -
MNXR1272_i: Coproporphyrinogen:oxygen oxidoreductase(decarboxylating) | 2 H(+) + dioxygen + coproporphyrinogen III(4-) <-> 2 CO(2) + 2 H2O + protoporphyrinogen(2-) | intracellular | 1.3.3.3 | Dd586_0781 or Dd586_3396 or Dd586_4129 or MetaCyc_GHDW_807_MONOMER | -
MNXR5289_i: Uroporphyrinogen I carboxy-lyase | 4 H(+) + uroporphyrinogen I <-> 4 CO(2) + coproporphyrinogen I | intracellular | 4.1.1.37 | Dd586_0233 or MetaCyc_GHDW_242_MONOMER | -
MNXR61165_i: protoporphyrinogen IX:menaquinone oxidoreductase | Protoporphyrin + 3 Menaquinol <-> protoporphyrinogen(2-) + 3 Menaquinone | intracellular | 1.3.5.3 | Dd586_0204 | -
MNXR56673_i: protoporphyrinogen-IX:oxygen oxidoreductase | 3 hydrogen peroxide + Protoporphyrin <-> protoporphyrinogen(2-) + 3 dioxygen | intracellular | 1.3.3.4 | Dd586_0204 or MetaCyc_GHDW_3966_MONOMER or MetaCyc_GHDW_204_MONOMER | -
MNXR2250_i: Fe(II):oxygen oxidoreductase | 4 H(+) + 4 Fe(2+) + dioxygen <-> 4 Fe(3+) + 2 H2O | intracellular | 1.16.3.1 | Dd586_2179 or MetaCyc_GHDW_2226_MONOMER | -
MNXR37660_i: magnesium-protoporphyrin-IX 13-monomethyl ester,NADPH:oxygen oxidoreductase (hydroxylating) | 2 H2O + NADP(+) + 131-oxo-magnesium-protoporphyrin IX 13-monomethyl ester <-> H(+) + dioxygen + NADPH + 131-hydroxy-magnesium-protoporphyrin IX 13-monomethyl ester | intracellular | 1.14.13.81 | - | -
MNXR37661_i: magnesium-protoporphyrin-IX 13-monomethyl ester,NADPH:oxygen oxidoreductase (hydroxylating) | 2 H2O + NADP(+) + divinyl protochlorophyllide a <-> H(+) + dioxygen + NADPH + 131-oxo-magnesium-protoporphyrin IX 13-monomethyl ester | intracellular | 1.14.13.81 | - | -
MNXR5287_i: Hydroxymethylbilane hydro-lyase(cyclizing) | H2O + uroporphyrinogen III(8-) <-> preuroporphyrinogen(8-) | intracellular | 4.2.1.75 | Dd586_3877 | -
MNXR2980_i: porphobilinogen:(4-[2-carboxyethyl]-3-[carboxymethyl]pyrrol-2-yl)methyltransferase (hydrolysing) | H2O + 4 porphobilinogen(1-) <-> 4 NH4(+) + preuroporphyrinogen(8-) | intracellular | 2.5.1.61, 4.2.1.24, 4.3.1.8 | Dd586_3876 | -
MNXR55730_i: Magnesium-protoporphyrin IX chelatase | H2O + ATP + Mg(2+) + Protoporphyrin <-> 3 H(+) + ADP + phosphate + Mg-protoporphyrin | intracellular | 6.6.1.1 | MetaCyc_GHDW_4011_MONOMER | -
MNXR38018_i: Chlorophyllide-a:NADP+ 7,8-oxidoreductase | H(+) + NADPH + monovinyl protochlorophyllide a <-> NADP(+) + chlorophyllide a | intracellular | 1.3.1.33 | - | -
MNXR60060_i: ATP-dependent ferredoxin:protochlorophyllide-a 7,8-oxidoreductase | reduced ferredoxin + 2 ATP + chlorophyllide a <-> oxidized ferredoxin + 2 ADP + 2 phosphate + monovinyl protochlorophyllide a | intracellular | 1.3.7.7 | - | -
MNXR38021_i: chlorophyllide-a:NADP+ oxidoreductase | H(+) + NADPH + divinyl protochlorophyllide a <-> NADP(+) + monovinyl protochlorophyllide a | intracellular | 1.3.1.33, 1.3.1.75 | - | -
MNXR55401_i: protoheme ferro-lyase (protoporphyrin-forming) | 2 H(+) + heme b <-> Fe(2+) + Protoporphyrin | intracellular | 4.99.1.1 | Dd586_1066 or MetaCyc_GHDW_1096_MONOMER | -
MNXR55914_i: S-Adenosyl-L-methionine:uroporphyrin-III C-methyltransferase | H(+) + 2 H(+) + siroheme <-> Fe(2+) + sirohydrochlorin | intracellular | 4.99.1.4 | Dd586_3313 | -
MNXR32398_i: S-Adenosyl-L-methionine:uroporphyrin-III C-methyltransferase | H(+) + NADH(2-) + sirohydrochlorin <-> NAD(+) + dihydrosirohydrochlorin | intracellular | 1.3.1.76, 2.1.1.107 | Dd586_3313 | -
MNXR59111_i: NADH:cob(III)alamine oxidoreductase | H(+) + 2 H2O + NAD(+) + 2 cob(II)alamin <-> 2 H(+) + NADH(2-) + 2 hydroxocobalamin | intracellular | 1.16.1.3 | Dd586_0198 | -
MNXR4380_i: 5-aminolevulinate hydro-lyase (adding 5-aminolevulinate and cyclizing; porphobilinogen-forming) | H(+) + 2 H2O + porphobilinogen(1-) <-> 2 5-aminolevulinate | intracellular | 4.2.1.24 | Dd586_0195 or MetaCyc_GHDW_195_MONOMER | -
MNXR55175_i: ATP:cob(I)yrinic acid-a,c-diamide Cobeta-adenosyltransferase | H(+) + ATP + Cob(I)yrinate a,c diamide <-> adenosylcob(III)yrinate a,c-diamide + triphosphate(4-) | intracellular | 2.5.1.17 | Dd586_2114 | -
MNXR1053_i: ATP:cobinamide Cobeta-adenosyltransferase | H(+) + cob(I)inamide + ATP <-> triphosphate(4-) + adenosylcobinamide | intracellular | 2.5.1.17 | Dd586_2114 or MetaCyc_GHDW_2160_MONOMER | -
MNXR39725_i: ATP:cob(I)alamin Co-beta-adenosyltransferase | H(+) + ATP + cob(I)alamin <-> triphosphate(4-) + adenosylcobalamin | intracellular | 2.5.1.17 | MetaCyc_GHDW_2160_MONOMER | -